A KEGG organism pathway
Organism: Corynebacterium lactis (Prokaryotes > Bacteria > Actinomycetota > Corynebacterium) (part 2 of 2)
Genes are placed on KEGG's reference pathway by orthology. The organism may not use every step.

Reaction sequence 13:
Step 9: Protoporphyrinogen IX => Protoporphyrin. Protoporphyrinogen IX + 3 Oxygen <=> Protoporphyrin + 3 Hydrogen peroxide (R03222, EC 1.3.3.4). Catalysed by protoporphyrinogen/coproporphyrinogen III oxidase: CLAC_05750.
Step 10: Protoporphyrin => Heme. Protoporphyrin + Fe2+ <=> Heme + 2 H+ (R00310, EC 4.98.1.1). Catalysed by protoporphyrin/coproporphyrin ferrochelatase: CLAC_06330.

Reaction sequence 14 (genes listed for only part of it):
Step 1: GTP => 2,5-Diamino-6-(5-phospho-D-ribosylamino)pyrimidin-4(3H)-one. GTP + 4 H2O <=> Formate + 2,5-Diamino-6-(5-phospho-D-ribosylamino)pyrimidin-4(3H)-one + 2 Orthophosphate (R00425, EC 3.5.4.25). Catalysed by 3,4-dihydroxy 2-butanone 4-phosphate synthase / GTP cyclohydrolase II: CLAC_06115.
Step 2: 2,5-Diamino-6-(5-phospho-D-ribosylamino)pyrimidin-4(3H)-one => 5-Amino-6-(5'-phosphoribosylamino)uracil. 2,5-Diamino-6-(5-phospho-D-ribosylamino)pyrimidin-4(3H)-one + H2O <=> 5-Amino-6-(5'-phosphoribosylamino)uracil + Ammonia (R03459, EC 3.5.4.26). Catalysed by diaminohydroxyphosphoribosylaminopyrimidine deaminase / 5-amino-6-(5-phosphoribosylamino)uracil reductase: CLAC_06105.
Step 3: 5-Amino-6-(5'-phosphoribosylamino)uracil => 5-Amino-6-(5'-phospho-D-ribitylamino)uracil. 5-Amino-6-(5'-phospho-D-ribitylamino)uracil + NADP+ <=> 5-Amino-6-(5'-phosphoribosylamino)uracil + NADPH + H+ (R03458, EC 1.1.1.193). Catalysed by diaminohydroxyphosphoribosylaminopyrimidine deaminase / 5-amino-6-(5-phosphoribosylamino)uracil reductase: CLAC_06105.
Step 4: 5-Amino-6-(5'-phospho-D-ribitylamino)uracil => 5-Amino-6-(1-D-ribitylamino)uracil. Reaction R07280. No gene is listed for this step.
Step 5: New starting compound: D-Ribulose 5-phosphate => L-3,4-Dihydroxybutan-2-one 4-phosphate. D-Ribulose 5-phosphate <=> L-3,4-Dihydroxybutan-2-one 4-phosphate + Formate (R07281, EC 4.1.99.12). Catalysed by 3,4-dihydroxy 2-butanone 4-phosphate synthase / GTP cyclohydrolase II: CLAC_06115.
Step 6: 5-Amino-6-(1-D-ribitylamino)uracil + L-3,4-Dihydroxybutan-2-one 4-phosphate => 6,7-Dimethyl-8-(D-ribityl)lumazine. 5-Amino-6-(1-D-ribitylamino)uracil + L-3,4-Dihydroxybutan-2-one 4-phosphate <=> 6,7-Dimethyl-8-(D-ribityl)lumazine + 2 H2O + Orthophosphate (R04457, EC 2.5.1.78). Catalysed by 6,7-dimethyl-8-ribityllumazine synthase: CLAC_06120.
Step 7: 6,7-Dimethyl-8-(D-ribityl)lumazine => Riboflavin. 2 6,7-Dimethyl-8-(D-ribityl)lumazine <=> Riboflavin + 5-Amino-6-(1-D-ribitylamino)uracil (R00066, EC 2.5.1.9). Catalysed by riboflavin synthase: CLAC_06110.
Step 8: Riboflavin => FMN. ATP + Riboflavin <=> ADP + FMN (R00549, EC 2.7.1.26). Catalysed by riboflavin kinase / FMN adenylyltransferase: CLAC_05365.
Step 9: FMN => FAD. ATP + FMN <=> Diphosphate + FAD (R00161, EC 2.7.7.2). Catalysed by riboflavin kinase / FMN adenylyltransferase: CLAC_05365.

Reaction sequence 15 (genes listed for only part of it):
Step 1: Chorismate <=> Isochorismate. Reaction R01717. No gene is listed for this step.
Step 2: Isochorismate => 2-Succinyl-5-enolpyruvyl-6-hydroxy-3-cyclohexene-1-carboxylate. Isochorismate + 2-Oxoglutarate <=> 2-Succinyl-5-enolpyruvyl-6-hydroxy-3-cyclohexene-1-carboxylate + CO2 (R08165, EC 2.2.1.9). Catalysed by 2-succinyl-5-enolpyruvyl-6-hydroxy-3-cyclohexene-1-carboxylate synthase: CLAC_01675.
Step 3: 2-Succinyl-5-enolpyruvyl-6-hydroxy-3-cyclohexene-1-carboxylate => (1R,6R)-6-Hydroxy-2-succinylcyclohexa-2,4-diene-1-carboxylate. Reaction R08166. No gene is listed for this step.
Step 4: (1R,6R)-6-Hydroxy-2-succinylcyclohexa-2,4-diene-1-carboxylate => 2-Succinylbenzoate. 2-Succinylbenzoate + H2O <=> (1R,6R)-6-Hydroxy-2-succinylcyclohexa-2,4-diene-1-carboxylate (R04031, EC 4.2.1.113). Catalysed by o-succinylbenzoate synthase: CLAC_01665.
Step 5: 2-Succinylbenzoate => 2-Succinylbenzoyl-CoA. ATP + 2-Succinylbenzoate + CoA <=> AMP + Diphosphate + 2-Succinylbenzoyl-CoA (R04030, EC 6.2.1.26). Catalysed by o-succinylbenzoate---CoA ligase: CLAC_01520.
Step 6: 2-Succinylbenzoyl-CoA => 1,4-Dihydroxy-2-naphthoyl-CoA. 2-Succinylbenzoyl-CoA <=> 1,4-Dihydroxy-2-naphthoyl-CoA + H2O (R07263, EC 4.1.3.36). Catalysed by naphthoate synthase: CLAC_01660.
Step 7: 1,4-Dihydroxy-2-naphthoyl-CoA => 1,4-Dihydroxy-2-naphthoate. 1,4-Dihydroxy-2-naphthoyl-CoA + H2O <=> 1,4-Dihydroxy-2-naphthoate + CoA (R07262, EC 3.1.2.28). Catalysed by 1,4-dihydroxy-2-naphthoyl-CoA hydrolase: CLAC_01265, CLAC_06655.
Step 8: 1,4-Dihydroxy-2-naphthoate + all-trans-Polyprenyl diphosphate => Demethylmenaquinol. all-trans-Polyprenyl diphosphate + 1,4-Dihydroxy-2-naphthoate <=> Demethylmenaquinol + Diphosphate + CO2 (R10757, EC 2.5.1.74). Catalysed by 1,4-dihydroxy-2-naphthoate polyprenyltransferase: CLAC_01515.
Step 9: Demethylmenaquinol => Menaquinol. Demethylmenaquinol + S-Adenosyl-L-methionine <=> Menaquinol + S-Adenosyl-L-homocysteine (R09736, EC 2.1.1.163). Catalysed by demethylmenaquinone methyltransferase / 2-methoxy-6-polyprenyl-1,4-benzoquinol methylase: CLAC_01690.

Reaction sequence 16:
Step 1: L-Glutamine => Carbamoyl phosphate. 2 ATP + L-Glutamine + HCO3- + H2O <=> 2 ADP + Orthophosphate + L-Glutamate + Carbamoyl phosphate (R00575, EC 6.3.5.5). Catalysed by carbamoyl-phosphate synthase large subunit: CLAC_06045; carbamoyl-phosphate synthase small subunit: CLAC_06040.
Step 2: Carbamoyl phosphate => N-Carbamoyl-L-aspartate. Carbamoyl phosphate + L-Aspartate <=> Orthophosphate + N-Carbamoyl-L-aspartate (R01397, EC 2.1.3.2). Catalysed by aspartate carbamoyltransferase catalytic subunit: CLAC_06030.
Step 3: N-Carbamoyl-L-aspartate => (S)-Dihydroorotate. (S)-Dihydroorotate + H2O <=> N-Carbamoyl-L-aspartate (R01993, EC 3.5.2.3). Catalysed by dihydroorotase: pyrC (CLAC_06035).
Step 4: (S)-Dihydroorotate => Orotate. (S)-Dihydroorotate + Quinone <=> Orotate + Hydroquinone (R01868, EC 1.3.5.2). Catalysed by dihydroorotate dehydrogenase: CLAC_06400.
Step 5: Orotate + 5-Phospho-alpha-D-ribose 1-diphosphate => Orotidine 5'-phosphate. Orotidine 5'-phosphate + Diphosphate <=> Orotate + 5-Phospho-alpha-D-ribose 1-diphosphate (R01870, EC 2.4.2.10). Catalysed by orotate phosphoribosyltransferase: CLAC_11180.
Step 6: Orotidine 5'-phosphate => UMP. Orotidine 5'-phosphate <=> UMP + CO2 (R00965, EC 4.1.1.23). Catalysed by orotidine-5'-phosphate decarboxylase: CLAC_06050.

Reaction sequence 17 (genes listed for only part of it):
Step 1: Sulfur-carrier protein => Adenylyl-[sulfur-carrier protein]. Reaction R07459. No gene is listed for this step.
Step 2: Adenylyl-[sulfur-carrier protein] => Thiocarboxy-[sulfur-carrier protein]. Reaction R07461. No gene is listed for this step.
Step 3: New starting compound: Glycine => Iminoglycine. Glycine + Oxygen <=> Iminoglycine + Hydrogen peroxide (R07463, EC 1.4.3.19). Catalysed by glycine oxidase: CLAC_10525.
Step 4: 1-Deoxy-D-xylulose 5-phosphate + Iminoglycine + Thiocarboxy-[sulfur-carrier protein] => 2-[(2R,5Z)-2-Carboxy-4-methylthiazol-5(2H)-ylidene]ethyl phosphate. 1-Deoxy-D-xylulose 5-phosphate + Iminoglycine + Thiocarboxy-[sulfur-carrier protein] <=> 2-[(2R,5Z)-2-Carboxy-4-methylthiazol-5(2H)-ylidene]ethyl phosphate + Sulfur-carrier protein + 2 H2O (R10247, EC 2.8.1.10). Catalysed by thiazole synthase: thiG (CLAC_10515).
Step 5: 2-[(2R,5Z)-2-Carboxy-4-methylthiazol-5(2H)-ylidene]ethyl phosphate => 2-(2-Carboxy-4-methylthiazol-5-yl)ethyl phosphate. Reaction R09977. No gene is listed for this step.
Step 6: New starting compound: Aminoimidazole ribotide => 4-Amino-2-methyl-5-(phosphooxymethyl)pyrimidine. Aminoimidazole ribotide + S-Adenosyl-L-methionine <=> 4-Amino-2-methyl-5-(phosphooxymethyl)pyrimidine + 5'-Deoxyadenosine + L-Methionine + Formate + CO (R03472, EC 4.1.99.17). Catalysed by phosphomethylpyrimidine synthase: CLAC_04080.
Step 7: 4-Amino-2-methyl-5-(phosphooxymethyl)pyrimidine => 4-Amino-5-hydroxymethyl-2-methylpyrimidine diphosphate. ATP + 4-Amino-2-methyl-5-(phosphooxymethyl)pyrimidine <=> ADP + 4-Amino-5-hydroxymethyl-2-methylpyrimidine diphosphate (R04509, EC 2.7.4.7). Catalysed by hydroxymethylpyrimidine/phosphomethylpyrimidine kinase: CLAC_06665.
Step 8: 4-Amino-5-hydroxymethyl-2-methylpyrimidine diphosphate + 2-(2-Carboxy-4-methylthiazol-5-yl)ethyl phosphate => Thiamin monophosphate. 4-Amino-5-hydroxymethyl-2-methylpyrimidine diphosphate + 2-(2-Carboxy-4-methylthiazol-5-yl)ethyl phosphate <=> Thiamin monophosphate + Diphosphate + CO2 (R10712, EC 2.5.1.3). Catalysed by thiamine-phosphate pyrophosphorylase: CLAC_10530.
Step 9: Thiamin monophosphate => Thiamin diphosphate. ATP + Thiamin monophosphate <=> ADP + Thiamin diphosphate (R00617, EC 2.7.4.16). Catalysed by thiamine-monophosphate kinase: CLAC_05010.

Reaction sequence 18 (genes listed for only part of it):
Step 1: Tetrahydrofolate => 5,10-Methylenetetrahydrofolate. 5,10-Methylenetetrahydrofolate + Glycine + H2O <=> Tetrahydrofolate + L-Serine (R00945, EC 2.1.2.1). Catalysed by glycine hydroxymethyltransferase: CLAC_08895.
Step 2: 5,10-Methylenetetrahydrofolate <=> 5,10-Methenyltetrahydrofolate. 5,10-Methylenetetrahydrofolate + NADP+ <=> 5,10-Methenyltetrahydrofolate + NADPH (R01220, EC 1.5.1.5). Catalysed by methylenetetrahydrofolate dehydrogenase (NADP+) / methenyltetrahydrofolate cyclohydrolase: CLAC_02420.
Step 3: 5,10-Methenyltetrahydrofolate <=> 10-Formyltetrahydrofolate. 5,10-Methenyltetrahydrofolate + H2O <=> 10-Formyltetrahydrofolate + H+ (R01655, EC 3.5.4.9). Catalysed by methylenetetrahydrofolate dehydrogenase (NADP+) / methenyltetrahydrofolate cyclohydrolase: CLAC_02420.
Step 4: 10-Formyltetrahydrofolate => Tetrahydrofolate. Reaction R00943. No gene is listed for this step.

Further reactions:
  Sirohydrochlorin => Cobalt-sirohydrochlorin. Sirohydrochlorin + Cobalt ion <=> Cobalt-sirohydrochlorin + 2 H+ (R05807, EC 4.99.1.3). Catalysed by sirohydrochlorin cobaltochelatase: CLAC_01905.
  Cobalt-sirohydrochlorin => Cobalt-factor III. Cobalt-sirohydrochlorin + S-Adenosyl-L-methionine <=> Cobalt-factor III + S-Adenosyl-L-homocysteine (R05808, EC 2.1.1.151). Catalysed by precorrin-2 C20-methyltransferase / precorrin-3B C17-methyltransferase: CLAC_06550.
  Cobalt-precorrin 4 => Cobalt-precorrin 5A. Cobalt-precorrin 4 + S-Adenosyl-L-methionine <=> Cobalt-precorrin 5A + S-Adenosyl-L-homocysteine (R05810, EC 2.1.1.271). Catalysed by precorrin-4/cobalt-precorrin-4 C11-methyltransferase: CLAC_06540.
  Cobalt-precorrin 6 => Cobalt-dihydro-precorrin 6. Cobalt-precorrin 6 + NADH + H+ <=> Cobalt-dihydro-precorrin 6 + NAD+ (R05812, EC 1.3.1.106). Catalysed by precorrin-6A/cobalt-precorrin-6A reductase: CLAC_06545.
  Cobalt-dihydro-precorrin 6 => Cobalt-precorrin 7. Cobalt-dihydro-precorrin 6 + S-Adenosyl-L-methionine <=> Cobalt-precorrin 7 + S-Adenosyl-L-homocysteine + CO2 (R07774, EC 2.1.1.196). Catalysed by precorrin-6B C5,15-methyltransferase / cobalt-precorrin-6B C5,C15-methyltransferase: CLAC_06535.
  Cobalt-precorrin 7 => Cobalt-precorrin 8. Cobalt-precorrin 7 + S-Adenosyl-L-methionine <=> Cobalt-precorrin 8 + S-Adenosyl-L-homocysteine (R07775, EC 2.1.1.289). Catalysed by precorrin-6B C5,15-methyltransferase / cobalt-precorrin-6B C5,C15-methyltransferase: CLAC_06535.
  Cobalt-precorrin 8 <=> Cobyrinate (R05814, EC 5.4.99.60). Catalysed by precorrin-8X/cobalt-precorrin-8 methylmutase: cobH.
  Cobyrinate => Cob(II)yrinate a,c diamide. Cobyrinate + 2 L-Glutamine + 2 ATP + 2 H2O <=> Cob(II)yrinate a,c diamide + 2 L-Glutamate + 2 ADP + 2 Orthophosphate (R05815, EC 6.3.5.11). Catalysed by cobyrinic acid a,c-diamide synthase: CLAC_05285.
  3-Ketoglutaryl-[acp] methyl ester => 3-Hydroxyglutaryl-[acp] methyl ester. 3-Ketoglutaryl-[acp] methyl ester + NADPH + H+ <=> 3-Hydroxyglutaryl-[acp] methyl ester + NADP+ (R10116, EC 1.1.1.100). Catalysed by 3-oxoacyl-[acyl-carrier protein] reductase: CLAC_10395.
  3-Ketopimeloyl-[acp] methyl ester => 3-Hydroxypimeloyl-[acp] methyl ester. 3-Ketopimeloyl-[acp] methyl ester + NADPH + H+ <=> 3-Hydroxypimeloyl-[acp] methyl ester + NADP+ (R10120, EC 1.1.1.100). Catalysed by 3-oxoacyl-[acyl-carrier protein] reductase: CLAC_10395.
  2-Methoxy-6-all-trans-polyprenyl-1,4-benzoquinol => 5-Methoxy-2-methyl-3-(all-trans-polyprenyl)benzene-1,4-diol. S-Adenosyl-L-methionine + 2-Methoxy-6-all-trans-polyprenyl-1,4-benzoquinol <=> S-Adenosyl-L-homocysteine + 5-Methoxy-2-methyl-3-(all-trans-polyprenyl)benzene-1,4-diol (R09737, EC 2.1.1.201). Catalysed by demethylmenaquinone methyltransferase / 2-methoxy-6-polyprenyl-1,4-benzoquinol methylase: CLAC_01690.
  D-Fructose 6-phosphate => D-Mannose 6-phosphate. D-Mannose 6-phosphate <=> D-Fructose 6-phosphate (R00772, EC 5.3.1.8). Catalysed by mannose-6-phosphate isomerase: CLAC_02790.
  D-Mannose 1-phosphate => GDP-mannose. GTP + D-Mannose 1-phosphate <=> Diphosphate + GDP-mannose (R00885, EC 2.7.7.13). Catalysed by mannose-1-phosphate guanylyltransferase: CLAC_02760.
  D-Glucose 1-phosphate => UDP-glucose. UTP + D-Glucose 1-phosphate <=> Diphosphate + UDP-glucose (R00289, EC 2.7.7.9). Catalysed by UTP--glucose-1-phosphate uridylyltransferase: CLAC_09460.
  UDP-glucose => UDP-glucuronate. UDP-glucose + H2O + 2 NAD+ <=> UDP-glucuronate + 2 NADH + 2 H+ (R00286, EC 1.1.1.22). Catalysed by UDPglucose 6-dehydrogenase: CLAC_11515.
  2-Oxo-3-hydroxy-4-phosphobutanoate <=> O-Phospho-4-hydroxy-L-threonine. O-Phospho-4-hydroxy-L-threonine + 2-Oxoglutarate <=> 2-Oxo-3-hydroxy-4-phosphobutanoate + L-Glutamate (R05085, EC 2.6.1.52). Catalysed by phosphoserine aminotransferase: CLAC_10020.
  Adenylated molybdopterin => Molybdoenzyme molybdenum cofactor. Adenylated molybdopterin + Molybdate <=> Molybdoenzyme molybdenum cofactor + AMP + H2O (R09735, EC 2.10.1.1). Catalysed by molybdopterin molybdotransferase: CLAC_09455.
  8-Amino-7-(carboxyamino)nonanoate => Dethiobiotin. 8-Amino-7-(carboxyamino)nonanoate + ATP <=> Dethiobiotin + ADP + Orthophosphate (R12934, EC 6.3.3.3). Catalysed by dethiobiotin synthetase: CLAC_06780.
  Fe-coproporphyrin III => Heme. Fe-coproporphyrin III + 2 S-Adenosyl-L-methionine <=> Heme + 2 CO2 + 2 5'-Deoxyadenosine + 2 L-Methionine (R12002, EC 1.3.98.6). Catalysed by AdoMet-dependent heme synthase: CLAC_03590.
  D-Ribose 5-phosphate + D-Glyceraldehyde 3-phosphate + L-Glutamine => Pyridoxal phosphate. D-Ribose 5-phosphate + D-Glyceraldehyde 3-phosphate + L-Glutamine <=> Pyridoxal phosphate + L-Glutamate + 3 H2O + Orthophosphate (R10089, EC 4.3.3.6). Catalysed by pyridoxal 5'-phosphate synthase pdxS subunit: CLAC_05860; pyridoxal 5'-phosphate synthase pdxT subunit: CLAC_05870.
  Chorismate => 4-Amino-4-deoxychorismate. Chorismate + L-Glutamine <=> 4-Amino-4-deoxychorismate + L-Glutamate (R01716, EC 2.6.1.85). Catalysed by para-aminobenzoate synthetase component II: CLAC_00075; para-aminobenzoate synthetase component I: CLAC_09415.
  4-Amino-4-deoxychorismate => 4-Aminobenzoate. 4-Amino-4-deoxychorismate <=> 4-Aminobenzoate + Pyruvate (R05553, EC 4.1.3.38). Catalysed by 4-amino-4-deoxychorismate lyase: CLAC_10275.
  Heme => Heme O. Heme + H2O + trans,trans-Farnesyl diphosphate <=> Heme O + Diphosphate (R07411, EC 2.5.1.141). Catalysed by heme o synthase: CLAC_06200.
  Heme O => Heme A. Heme O + H2O + 2 Acceptor <=> Heme A + 2 Reduced acceptor (R07412, EC 1.17.99.9). Catalysed by heme a synthase: CLAC_06205.
  GTP => 7,8-Dihydroneopterin 3'-triphosphate. GTP + H2O <=> 7,8-Dihydroneopterin 3'-triphosphate + Formate (R00424, EC 3.5.4.16). Catalysed by GTP cyclohydrolase IA: CLAC_10860.
  4-Methyl-5-(2-phosphooxyethyl)thiazole + 4-Amino-5-hydroxymethyl-2-methylpyrimidine diphosphate => Thiamin monophosphate. 4-Amino-5-hydroxymethyl-2-methylpyrimidine diphosphate + 4-Methyl-5-(2-phosphooxyethyl)thiazole <=> Diphosphate + Thiamin monophosphate (R03223, EC 2.5.1.3). Catalysed by thiamine-phosphate pyrophosphorylase: CLAC_10530.
  NAD+ => NADP+. ATP + NAD+ <=> ADP + NADP+ (R00104, EC 2.7.1.23). Catalysed by NAD+ kinase: CLAC_06910.
  Dihydrofolate <=> Folate. Dihydrofolate + NAD+ <=> Folate + NADH + H+ (R02235, EC 1.5.1.3). Catalysed by dihydrofolate reductase: CLAC_02540.
  Folate => Tetrahydrofolate. Tetrahydrofolate + 2 NAD+ <=> Folate + 2 NADH + 2 H+ (R00937, EC 1.5.1.3). Catalysed by dihydrofolate reductase: CLAC_02540.
  Tetrahydrofolate <=> THF-L-glutamate. ATP + Tetrahydrofolate + L-Glutamate <=> ADP + Orthophosphate + THF-L-glutamate (R00942, EC 6.3.2.17). Catalysed by dihydrofolate synthase / folylpolyglutamate synthase: CLAC_03660.
  Folate => Tetrahydrofolate. Tetrahydrofolate + 2 NADP+ <=> Folate + 2 NADPH + 2 H+ (R00940, EC 1.5.1.3). Catalysed by dihydrofolate reductase: CLAC_02540.
  Dihydrofolate <=> Folate. Dihydrofolate + NADP+ <=> Folate + NADPH + H+ (R02236, EC 1.5.1.3). Catalysed by dihydrofolate reductase: CLAC_02540.
  4-Amino-5-hydroxymethyl-2-methylpyrimidine => 4-Amino-2-methyl-5-(phosphooxymethyl)pyrimidine. ATP + 4-Amino-5-hydroxymethyl-2-methylpyrimidine <=> ADP + 4-Amino-2-methyl-5-(phosphooxymethyl)pyrimidine (R03471, EC 2.7.1.49). Catalysed by hydroxymethylpyrimidine/phosphomethylpyrimidine kinase: CLAC_06665.
  Enzyme N6-(dihydrolipoyl)lysine <=> Enzyme N6-(lipoyl)lysine. Enzyme N6-(dihydrolipoyl)lysine + NAD+ <=> Enzyme N6-(lipoyl)lysine + NADH + H+ (R07618, EC 1.8.1.4). Catalysed by dihydrolipoyl dehydrogenase: CLAC_01215.
  Pyridoxal <=> Pyridoxal phosphate. ATP + Pyridoxal <=> ADP + Pyridoxal phosphate (R00174, EC 2.7.1.35). Catalysed by pyridoxine kinase: CLAC_01605.
  L-Methionine => S-Adenosyl-L-methionine. Orthophosphate + Diphosphate + S-Adenosyl-L-methionine <=> ATP + L-Methionine + H2O (R00177, EC 2.5.1.6). Catalysed by S-adenosylmethionine synthetase: CLAC_06075.
  Nicotinamide => Nicotinate. Nicotinamide + H2O <=> Nicotinate + Ammonia (R01268, EC 3.5.1.19). Catalysed by nicotinamidase/pyrazinamidase: CLAC_08675.
  Nicotinate => Nicotinate D-ribonucleotide. Nicotinate D-ribonucleotide + Diphosphate + ADP + Orthophosphate <=> Nicotinate + 5-Phospho-alpha-D-ribose 1-diphosphate + ATP + H2O + H+ (R01724, EC 6.3.4.21). Catalysed by nicotinate phosphoribosyltransferase: CLAC_03105.
  Cob(I)alamin => Cobamide coenzyme. ATP + Cob(I)alamin <=> Triphosphate + Cobamide coenzyme (R01492, EC 2.5.1.17). Catalysed by cob(I)alamin adenosyltransferase: CLAC_10120; cob(I)alamin adenosyltransferase: CLAC_05280.
  Pyridoxine <=> Pyridoxine phosphate. ATP + Pyridoxine <=> ADP + Pyridoxine phosphate (R01909, EC 2.7.1.35). Catalysed by pyridoxine kinase: CLAC_01605.
  L-Cysteine => [Enzyme]-S-sulfanylcysteine. [Enzyme]-cysteine + L-Cysteine <=> [Enzyme]-S-sulfanylcysteine + L-Alanine (R07460, EC 2.8.1.7). Catalysed by cysteine desulfurase: CLAC_04680.
  Reduced FMN => Dimethylbenzimidazole. Reduced FMN + Oxygen <=> Dimethylbenzimidazole + D-Erythrose 4-phosphate + H2O (R09083, EC 1.13.11.79). Catalysed by 5,6-dimethylbenzimidazole synthase: CLAC_10360.
  Octanoic acid => [Lipoyl-carrier protein E2]-N6-octanoyl-L-lysine. ATP + Octanoic acid + Lipoyl-carrier protein E2 <=> [Lipoyl-carrier protein E2]-N6-octanoyl-L-lysine + AMP + Diphosphate (R12429, EC 6.3.1.20). Catalysed by lipoate---protein ligase: CLAC_03815.
  7,8-Dihydrobiopterin => Tetrahydrobiopterin. Tetrahydrobiopterin + NADP+ <=> 7,8-Dihydrobiopterin + NADPH + H+ (R11765, EC 1.5.1.3). Catalysed by dihydrofolate reductase: CLAC_02540.
  THF-polyglutamate <=> THF-polyglutamate. ATP + THF-polyglutamate(n) + L-Glutamate <=> ADP + Orthophosphate + THF-polyglutamate(n+1) (R04241, EC 6.3.2.17). Catalysed by dihydrofolate synthase / folylpolyglutamate synthase: CLAC_03660.

Name of this pathway: Biosynthesis of cofactors - Corynebacterium lactis
KEGG pathway clw01240

Modules complete in this genome:
  Tetrahydrofolate biosynthesis, GTP => THF (M00126)
  Adenine ribonucleotide biosynthesis, IMP => ADP,ATP (M00049)
  Pyrimidine ribonucleotide biosynthesis, UMP => UDP/UTP,CDP/CTP (M00052)
  NAD biosynthesis, aspartate => quinolinate => NAD (M00115)
  Pantothenate biosynthesis, valine/L-aspartate => pantothenate (M00119)
  Coenzyme A biosynthesis, pantothenate => CoA (M00120)
  Cobalamin biosynthesis, cobyrinate a,c-diamide => cobalamin (M00122)
  Biotin biosynthesis, pimeloyl-ACP/CoA => biotin (M00123)
  Biotin biosynthesis, BioW pathway, pimelate => pimeloyl-CoA => biotin (M00577)
  Siroheme biosynthesis, glutamyl-tRNA => siroheme (M00846)
  Lipoic acid biosynthesis, plants and bacteria, octanoyl-ACP => dihydrolipoyl-E2/H (M00881)
  Heme biosynthesis, bacteria, glutamyl-tRNA => coproporphyrin III => heme (M00926)
  Pyridoxal phosphate biosynthesis, R5P + glyceraldehyde-3P + glutamine => pyridoxal-P (M00916)
